Gut microbiome atlas model msp_0168: genome-scale metabolic model of Firmicutes bacterium CAG:194 (metagenomic species pangenome msp_0168)
An automatically built model of a metagenomic species pangenome from the Human Gut Microbiome Atlas. It has no gene rules.

The model has 1918 reactions, 1797 metabolites and 0 genes. Metabolites by compartment: cytosol 1639, boundary 157, extracellularC 1.
The model file names no subsystems; reactions are grouped by the subsystem or pathway that their identifiers have in BiGG, VMH, KEGG or MetaCyc, so a group may be only a fragment of its pathway.

Subsystems (reactions, genes):
- Reactions with no subsystem: 609, 0
- Transport: 168, 0
- Exchange and demand reactions: 147, 0
- Purine metabolism: 68, 0
- Pyrimidine metabolism: 50, 0
- Porphyrin and chlorophyll metabolism: 41, 0
- Fatty acid biosynthesis: 37, 0
- Cysteine and methionine metabolism: 33, 0
- Glycolysis / Gluconeogenesis: 26, 0
- Arginine and proline metabolism: 25, 0
- Pentose and glucuronate interconversions: 25, 0
- Amino sugar and nucleotide sugar metabolism: 22, 0
- Galactose metabolism: 22, 0
- Starch and sucrose metabolism: 19, 0
- Glycine, serine and threonine metabolism: 19, 0
- Phenylalanine, tyrosine and tryptophan biosynthesis: 18, 0
- Aminoacyl-tRNA biosynthesis: 18, 0
- Nicotinate and nicotinamide metabolism: 17, 0
- Glycerolipid metabolism: 17, 0
- Glycerophospholipid metabolism: 16, 0
- One carbon pool by folate: 16, 0
- Pentose phosphate pathway: 16, 0
- Terpenoid backbone biosynthesis: 16, 0
- Biosynthesis of 12-, 14- and 16-membered macrolides: 16, 0
- Pantothenate and CoA biosynthesis: 14, 0
- Alanine, aspartate and glutamate metabolism: 14, 0
- Lysine biosynthesis: 14, 0
- Fructose and mannose metabolism: 14, 0
- Glyoxylate and dicarboxylate metabolism: 13, 0
- Pyruvate metabolism: 13, 0
- Valine, leucine and isoleucine biosynthesis: 13, 0
- Benzoate degradation: 12, 0
- Folate biosynthesis: 12, 0
- Histidine metabolism: 12, 0
- Thiamine metabolism: 11, 0
- Propanoate metabolism: 11, 0
- Biosynthesis of unsaturated fatty acids: 11, 0
- Phenylalanine metabolism: 10, 0
- Butanoate metabolism: 10, 0
- Peptidoglycan biosynthesis: 10, 0
- Primary bile acid biosynthesis: 10, 0
- Vitamin B6 metabolism: 9, 0
- Ubiquinone and other terpenoid-quinone biosynthesis: 9, 0
- Drug metabolism - other enzymes: 9, 0
- Riboflavin metabolism: 8, 0
- Citrate cycle (TCA cycle): 8, 0
- Steroid hormone biosynthesis: 8, 0
- Streptomycin biosynthesis: 7, 0
- Methane metabolism: 7, 0
- Tryptophan metabolism: 7, 0
- Phenylpropanoid biosynthesis: 7, 0
- Fatty Acid Degradation: 6, 0
- Valine, leucine and isoleucine degradation: 6, 0
- Inositol phosphate metabolism: 6, 0
- Sphingolipid metabolism: 6, 0
- Lipopolysaccharide biosynthesis: 6, 0
- Selenocompound metabolism: 6, 0
- Nitrogen metabolism: 5, 0
- Chloroalkane and chloroalkene degradation: 5, 0
- Glutathione metabolism: 4, 0
- D-Alanine metabolism: 4, 0
- Lysine degradation: 4, 0
- Sulfur metabolism: 4, 0
- Phosphonate and phosphinate metabolism: 4, 0
- beta-Alanine metabolism: 4, 0
- Tyrosine metabolism: 4, 0
- Ether lipid metabolism: 4, 0
- Taurine and hypotaurine metabolism: 3, 0
- D-Glutamine and D-glutamate metabolism: 3, 0
- Synthesis and degradation of ketone bodies: 3, 0
- Carbon fixation in photosynthetic organisms: 3, 0
- Ascorbate and aldarate metabolism: 3, 0
- Caprolactam degradation: 3, 0
- D-Arginine and D-ornithine metabolism: 3, 0
- alpha-Linolenic acid metabolism: 3, 0
- Nitrotoluene degradation: 3, 0
- Biotin metabolism: 2, 0
- Fatty acid elongation: 2, 0
- L-idonate degradation: 2, 0
- Cyanoamino acid metabolism: 2, 0
- Butirosin and neomycin biosynthesis: 2, 0
- Limonene and pinene degradation: 2, 0
- Naphthalene degradation: 2, 0
- adenosylcobalamin biosynthesis II (aerobic): 2, 0
- (aminomethyl)phosphonate degradation: 1, 0
- pyruvate fermentation to acetate and lactate I: 1, 0
- superoxide radicals degradation: 1, 0
- glucose and glucose-1-phosphate degradation: 1, 0
- Carbon fixation pathways in prokaryotes: 1, 0
- superpathway of chorismate metabolism: 1, 0
- S-methyl-5-thio-alpha-D-ribose 1-phosphate degradation II: 1, 0
- beta-alanine biosynthesis II: 1, 0
- glycerol degradation V: 1, 0
- choline-O-sulfate degradation: 1, 0
- Toluene degradation: 1, 0
- Aminobenzoate degradation: 1, 0
- succinoglycan biosynthesis: 1, 0
- sedoheptulose bisphosphate bypass: 1, 0
- L-lysine biosynthesis I: 1, 0
- Furfural degradation: 1, 0
- methylglyoxal degradation VI: 1, 0
- superpathway of seleno-compound metabolism: 1, 0
- lactose degradation II: 1, 0
- Polycyclic aromatic hydrocarbon degradation: 1, 0
- Chlorocyclohexane and chlorobenzene degradation: 1, 0
- poly(ribitol phosphate) wall teichoic acid biosynthesis I (B. subtilis): 1, 0
- acetyl-CoA fermentation to butanoate II: 1, 0
- Monoterpenoid biosynthesis: 1, 0
- Polyketide sugar unit biosynthesis: 1, 0
- Isoflavonoid biosynthesis: 1, 0
- Biosynthesis of ansamycins: 1, 0
- Biosynthesis of vancomycin group antibiotics: 1, 0
- Metabolism of xenobiotics by cytochrome P450: 1, 0
- colanic acid building blocks biosynthesis: 1, 0
- fluoroacetate and fluorothreonine biosynthesis: 1, 0
- long-chain fatty acid activation: 1, 0
- N-Glycan biosynthesis: 1, 0
- S-adenosyl-L-methionine cycle I: 1, 0
- Glycosphingolipid biosynthesis - ganglio series: 1, 0
- UREA CYCLE: 1, 0
- vancomycin resistance I: 1, 0
- heptadecane biosynthesis: 1, 0
- 9-decynoate biosynthesis: 1, 0
- enterobacterial common antigen biosynthesis: 1, 0
- superpathway of cytosolic glycolysis (plants), pyruvate dehydrogenase and TCA cycle: 1, 0
- superpathway of fatty acid biosynthesis II (plant): 1, 0
- superpathway of branched chain amino acid biosynthesis: 1, 0
- superpathway of methylglyoxal degradation: 1, 0
- spermine and spermidine degradation I: 1, 0
- Xylene degradation: 1, 0
- superpathway of phospholipid biosynthesis I (bacteria): 1, 0
- Flavone and flavonol biosynthesis: 1, 0
- 1,5-anhydrofructose degradation: 1, 0
- sulfide oxidation III (persulfide dioxygenase): 1, 0
- ketogluconate metabolism: 1, 0
- ATP biosynthesis: 1, 0
- L-leucine degradation I: 1, 0

Biomass reaction Biomass_Bacteria: 54.613 H2O + 59.98 ATP + 0.001787 NAD + 4.5e-05 NADH + 0.000335 NADPH + 0.000112 NADP + 0.000168 CoA + 0.01128 NH3 + 0.000223 FAD + 0.000223 Pyridoxal phosphate + 0.000223 S-Adenosyl-L-methionine + 0.000279 Acetyl-CoA + 0.2557 L-Glutamate + 0.000223 Heme + 0.003008 Mn2+ + 0.5953 Glycine + 0.003008 Zn2+ + 0.4991 L-Alanine + 0.2091 GTP + 0.3334 L-Lysine + 0.2342 L-Aspartate + 0.000223 GSH + 0.00376 Sulfate + 0.2874 L-Arginine + 0.1298 CTP + 0.2557 L-Glutamine + 0.2097 L-Serine + 0.000223 TPP + 0.003008 Cu2+ + 0.1493 L-Methionine + 0.1401 UTP + 0.004512 Ca2+ + 0.05523 L-Tryptophan + 0.18 L-Phenylalanine + 0.134 L-Tyrosine + 3.1e-05 Malonyl-CoA + 9.8e-05 Succinyl-CoA + 0.08899 L-Cysteine + 0.000223 Tetrahydrofolate + 0.004512 Cl- + 0.4378 L-Leucine + 0.02481 dATP + 0.03327 Putrescine + 0.0921 L-Histidine + 0.000223 5-10-Methylenetetrahydrofolate + 0.2148 L-Proline + 0.2342 L-Asparagine + 0.003008 Co2+ + 0.4119 L-Valine + 0.2465 L-Threonine + 0.000223 10-Formyltetrahydrofolate + 0.000223 Chorismate + 0.000223 Riboflavin + 0.02561 dGTP + 0.007519 Mg + 0.006744 Spermidine + 0.2823 L-Isoleucine + 0.000223 5-Methyltetrahydrofolate + 0.02561 dCTP + 0.02481 TTP + 0.000223 Siroheme + 5.5e-05 Bactoprenyl diphosphate + 0.006767 Fe2+ + 0.006767 fe3 + 0.001345 two linked disacharide tripeptide murein units (uncrosslinked, middle of chain) + 0.000605 two disacharide linked murein units, tripeptide crosslinked tetrapeptide (A2pm->D-ala) (middle of chain) + 0.005381 two linked disacharide tetrapeptide murein units (uncrosslinked, middle of chain) + 0.005448 two disacharide linked murein units, tetrapeptide corsslinked tetrapeptide (A2pm->D-ala) (middle of chain) + 0.000673 three disacharide linked murein units (tetrapeptide crosslinked tetrapeptide (A2pm->D-ala) & tetrapeptide corsslinked tetrapeptide (A2pm->D-ala)) (middle of chain) => 59.81 ADP + 58.8062 Phosphate + 0.7498 PPi + 59.81 H+ + Biomass